Vitamin B6 metabolism in Streptococcus agalactiae BSU178
Subsystem of AGORA2 Streptococcus agalactiae BSU178, a genome-scale metabolic model of Streptococcus agalactiae BSU178, version 2.01. It holds 7 reactions and 6 genes.

1. Erythronate 4-phosphate (4per) dehydrogenase, EC 1.1.1.290
   4-Phospho-D-erythronate + NAD+ <-> H+ + NADH + 2-Oxo-3-hydroxy-4-phosphobutanoate  (cytosol)
   Genes: 1154829.3.1429_4.peg
   MetaNetX MNXR4160

2. O-Phospho-4-hydroxy-L-threonine:2-oxoglutarate aminotransferase, EC 2.6.1.52
   L-glutamate + 2-Oxo-3-hydroxy-4-phosphobutanoate <-> 2-Oxoglutarate + O-Phospho-4-hydroxy-L-threonine  (cytosol)
   Genes: 1154829.3.1427.peg
   MetaNetX MNXR32039

3. 4-Hydroxy-L-threonine synthase, EC 4.2.3.1
   H2O + O-Phospho-4-hydroxy-L-threonine -> 4-Hydroxy-L-threonine + phosphate  (cytosol)
   Genes: SAG0104_RS117730 or WP_001029137.1
   MetaNetX MNXR239

4. Pyridoxine biosynthesis glutamine amidotransferase, EC 2.4.2.-
   Glyceraldehyde 3-phosphate + L-glutamine + D-ribulose 5-phosphate(2-) -> L-glutamate + 3 H2O + H+ + phosphate + Pyridoxal 5-phosphate  (cytosol)
   MetaNetX MNXR79873

5. Pyridoxamine Kinase, EC 2.7.1.35
   ATP + Pyridoxamine -> ADP + H+ + Pyridoxamine 5-phosphate  (cytosol)
   Genes: WP_001220331.1 or SAG0104_RS114885
   Rhea 25107; KEGG R02493; MetaNetX MNXR103357

6. Pyridoxal Kinase, EC 2.7.1.35
   ATP + Pyridoxal -> ADP + H+ + Pyridoxal 5-phosphate  (cytosol)
   Genes: WP_001220331.1 or SAG0104_RS114885
   Rhea 10227; KEGG R00174; MetaNetX MNXR103361

7. Pyridoxine Kinase, EC 2.7.1.35
   ATP + Pyridoxine -> ADP + H+ + Pyridoxine 5-phosphate  (cytosol)
   Genes: SAG0104_RS114885 or WP_001220331.1
   Rhea 25111; KEGG R01909; MetaNetX MNXR103362

Genes: SAG0104_RS117730, WP_001029137.1, 1154829.3.1427.peg, 1154829.3.1429_4.peg, WP_001220331.1, SAG0104_RS114885